Path2Models BMID000000142570: Lysine biosynthesis
Organism: Pseudomonas putida (strain DOT-T1E)
15 reactions and 22 genes.
The model assigns no subsystems; reactions are grouped by the KEGG pathway of their KEGG reaction, so a group may be only a fragment of its pathway. Arrows are two-way because the pipeline did not curate directions.

1. ATP:L-aspartate 4-phosphotransferase (MNXR861_i), EC 2.7.2.4
   ATP + L-aspartate(1-) <-> 4-phosphonato-L-aspartic acid(2-) + ADP  (intracellular)
   Genes: T1E_2399

2. L-Aspartate-4-semialdehyde:NADP+ oxidoreductase (phosphorylating) (MNXR832_i), EC 1.2.1.11
   H(+) + 4-phosphonato-L-aspartic acid(2-) + NADPH <-> L-aspartate 4-semialdehyde + NADP(+) + phosphate  (intracellular)
   Genes: T1E_0516

3. L-Homoserine:NAD+ oxidoreductase (MNXR3044_i), EC 1.1.1.3
   H(+) + NADH(2-) + L-aspartate 4-semialdehyde <-> L-homoserine zwitterion + NAD(+)  (intracellular)
   Genes: T1E_0771 or T1E_2848

4. L-homoserine:NADP+ oxidoreductase (MNXR3045_i), EC 1.1.1.3
   H(+) + L-aspartate 4-semialdehyde + NADPH <-> L-homoserine zwitterion + NADP(+)  (intracellular)
   Genes: T1E_0771 or T1E_2848

5. 2,3,4,5-Tetrahydrodipicolinate:NADP+ oxidoreductase (MNXR1556_i), EC 1.3.1.26
   H(+) + NADPH + (S)-2,3-dihydrodipicolinate <-> (S)-2,3,4,5-tetrahydrodipicolinate(2-) + NADP(+)  (intracellular)
   Genes: T1E_0652 or T1E_4845

6. 2,3,4,5-Tetrahydrodipicolinate:NAD+ oxidoreductase (MNXR15595_i), EC 1.3.1.26
   H(+) + NADH(2-) + (S)-2,3-dihydrodipicolinate <-> (S)-2,3,4,5-tetrahydrodipicolinate(2-) + NAD(+)  (intracellular)
   Genes: T1E_0652 or T1E_4845

7. Succinyl-CoA:2,3,4,5-tetrahydropyridine-2,6-dicarboxylate N-succinyltransferase (MNXR5036_i), EC 2.3.1.117
   H2O + (S)-2,3,4,5-tetrahydrodipicolinate(2-) + succinyl-CoA(5-) <-> CoA + L-2-succinylamino-6-oxoheptanedioate(3-)  (intracellular)
   Genes: T1E_4790

8. N-Succinyl-L-2,6-diaminoheptanedioate:2-oxoglutarate amino-transferase (MNXR32377_i), EC 2.6.1.17
   L-2-succinylamino-6-oxoheptanedioate(3-) + L-glutamate <-> N-(3-carboxylatopropionyl)-LL-2,6-diaminopimelate(2-) + 2-oxoglutarate  (intracellular)
   Genes: T1E_2180 or T1E_2407 or T1E_2562

9. N-Succinyl-LL-2,6-diaminoheptanedioate amidohydrolase (MNXR4792_i), EC 3.5.1.18
   succinate(2-) + (2S,6S)-2,6-diaminopimelic acid dizwitterion <-> N-(3-carboxylatopropionyl)-LL-2,6-diaminopimelate(2-) + H2O  (intracellular)
   Genes: T1E_4785

10. L-aspartate-4-semialdehyde hydro-lyase [adding pyruvate and cyclizing; (2S,4S)-4-hydroxy-2,3,4,5-tetrahydrodipicolinate-forming] (MNXR61396_i), EC 4.3.3.-, 4.3.3.7
   pyruvate + L-aspartate 4-semialdehyde <-> H(+) + H2O + (4S)-4-hydroxy-2,3,4,5-tetrahydro-(2S)-dipicolinate  (intracellular)
   Genes: T1E_0395 or T1E_3149 or T1E_3586 or T1E_5033

11. UDP-N-acetylmuramoyl-L-alanyl-D-glutamyl-meso-2,6-diaminoheptanedioate:D-alanyl-D-alanine ligase(ADP-forming) (MNXR5251_i), EC 6.3.2.10, 6.3.2.15
   H(+) + UDP-N-acetylmuramoyl-L-alanyl-D-glutamyl-6-carboxy-L-lysyl-D-alanyl-D-alanine + ADP + phosphate <-> UDP-N-acetylmuramoyl-L-alanyl-D-gamma-glutamyl-meso-2,6-diaminoheptanedioate(4-) + ATP + D-alanyl-D-alanine  (intracellular)
   Genes: T1E_4352

12. UDP-N-acetylmuramoyl-L-alanyl-D-glutamate:(L)-meso-2,6-diaminoheptanedioate gamma-ligase (ADP-forming) (MNXR5186_i), EC 6.3.2.13
   H(+) + UDP-N-acetylmuramoyl-L-alanyl-D-gamma-glutamyl-meso-2,6-diaminoheptanedioate(4-) + ADP + phosphate <-> ATP + meso-2,6-diaminopimelic acid dizwitterion + UDP-N-acetylmuramoyl-L-alanyl-D-glutamate(4-)  (intracellular)
   Genes: T1E_4351

13. LL-2,6-Diaminoheptanedioate 2-epimerase (MNXR1432_i), EC 5.1.1.7
   (2S,6S)-2,6-diaminopimelic acid dizwitterion <-> meso-2,6-diaminopimelic acid dizwitterion  (intracellular)
   Genes: T1E_4399

14. meso-2,6-diaminoheptanedioate carboxy-lyase (L-lysine-forming) (MNXR1430_i), EC 4.1.1.20
   H(+) + meso-2,6-diaminopimelic acid dizwitterion <-> CO(2) + L-lysinium(1+)  (intracellular)
   Genes: T1E_0067 or T1E_4400

15. 2-Hydroxybutane-1,2,4-tricarboxylate hydro-lyase (MNXR3441_i), EC 4.2.1.114, 4.2.1.36, 4.2.1.79
   H2O + but-1-ene-1,2,4-tricarboxylate <-> (2R)-homocitrate  (intracellular)
   Genes: T1E_5164 or T1E_5346